1014.5 (emmamglass/ProbioticsAndWomensHealth): Riboflavin metabolism
Organism: Weeksella virosa
10 reactions and 11 genes.
The model file names no subsystems; reactions are grouped by the subsystem or pathway that their identifiers have in BiGG, VMH, KEGG or MetaCyc, so a group may be only a fragment of its pathway.
Identifiers like wvi:Weevi_0761 are KEGG genes, often of other species, which seem to stand in for this genome's matching genes.

- D-Ribulose5-phosphate → 3-4-dihydroxy-2-butanone4-phosphate + Formate + H+ in the cytosol. 3,4-Dihydroxy-2-butanone 4-phosphate synthase (EC 4.1.99.12), encoded by wvi:Weevi_0761.
- 4--1-D-Ribitylamino-5-aminouracil + 3-4-dihydroxy-2-butanone4-phosphate → 2 H2O + Phosphate + H+ + 6-7-Dimethyl-8--1-D-ribityllumazine in the cytosol. 5-amino-6-(D-ribitylamino)uracil butanedionetransferase (EC 2.5.1.78), encoded by wvi:Weevi_1236.
- 2 6-7-Dimethyl-8--1-D-ribityllumazine + H+ → Riboflavin + 4--1-D-Ribitylamino-5-aminouracil in the cytosol. 6,7-Dimethyl-8-(1-D-ribityl)lumazine:6,7-dimethyl-8-(1-D-ribityl) (EC 2.5.1.9), encoded by wvi:Weevi_1076.
- ATP + Riboflavin ⇌ ADP + FMN in the cytosol. ATP:riboflavin 5'-phosphotransferase (EC 2.7.1.26), encoded by sbr:SY1_23010 or wvi:Weevi_0877.
- FMN + H2O → Phosphate + H+ + Riboflavin in the cytosol. Fmn Hydrolase (EC 3.1.3.-, 3.1.3.102, 3.1.3.2), encoded by wvi:Weevi_1207 or cil:EG358_13695 or ebm:SG0102_09960 or spsc:E2P86_07060.
- ATP + FMN → PPi + FAD in the cytosol. ATP:FMN adenylyltransferase (EC 2.7.7.2), encoded by sbr:SY1_23010 or wvi:Weevi_0877.
- 3 H2O + GTP → 2,5-Diamino-6-(5'-phosphoribosylamino)-4-pyrimidineone + PPi + Formate + 3 H+ in the cytosol. GTP 7,8-8,9-dihydrolase (diphosphate-forming) (EC 3.5.4.25), encoded by wvi:Weevi_0761 or arn:CGK93_10245.
- H2O + H+ + 2,5-Diamino-6-(5'-phosphoribosylamino)-4-pyrimidineone → 5-Amino-6--5-phosphoribosylaminouracil + NH3 in the cytosol. 2,5-Diamino-6-hydroxy-4-(5-phosphoribosylamino)-pyrimidine 2-aminohydrolase (EC 3.5.4.26), encoded by wvi:Weevi_0204.
- NADP + 5-Amino-6--5-phosphoribitylaminouracil ⇌ NADPH + H+ + 5-Amino-6--5-phosphoribosylaminouracil in the cytosol. 5-Amino-6-(5-Phosphoribitylamino)Uracil:Nadp+ 1'-Oxidoreductase (EC 1.1.1.193), encoded by wvi:Weevi_0204.
- 5-Amino-6--5-phosphoribitylaminouracil + H2O → Phosphate + 4--1-D-Ribitylamino-5-aminouracil in the cytosol. 5-amino-6-(5-phosphoribitylamino)uracil phosphatase (EC 3.1.3.-, 3.1.3.104), encoded by cil:EG358_13695 or ebm:SG0102_09960.

Genes: wvi:Weevi_1076, wvi:Weevi_1207, cil:EG358_13695, ebm:SG0102_09960, spsc:E2P86_07060, wvi:Weevi_0761, arn:CGK93_10245, sbr:SY1_23010, wvi:Weevi_0877, wvi:Weevi_1236, wvi:Weevi_0204